One subsystem of tarmod (hongzhonglu/AlphaGEM), a genome-scale metabolic model of Saccharomyces cerevisiae S288C: 407 reactions and 30 genes (part 4 of 4).

291. CL synthase (1-16:0, 2-18:1, 3-16:0, 4-18:1), mitochondrial membrane, EC 2.7.8.41
   CDP-diacylglycerol (1-16:0, 2-18:1) + phosphatidylglycerol (1-16:0, 2-18:1) → 2 H+ + CMP + cardiolipin (1-16:0, 2-18:1, 3-16:0, 4-18:1)  (mitochondrial membrane)
   Genes: Q5AB72
   Evidence: PMID 22345606
   Note: model.S(1588,1268) curated (PR #222)

292. CL (1-16:0, 2-18:1, 3-16:0, 4-18:1) phospholipase (1-position), mitochondrial membrane, EC 3.5.1.-
   H2O + cardiolipin (1-16:0, 2-18:1, 3-16:0, 4-18:1) → H+ + palmitate + monolysocardiolipin (2-18:1, 3-16:0, 4-18:1)  (mitochondrial membrane)
   Genes: A0A1D8PRJ0 or A0A1D8PPD3
   Evidence: PMID 22345606

293. CL (1-16:0, 2-18:1, 3-16:0, 4-18:1) phospholipase (3-position), mitochondrial membrane, EC 3.5.1.-
   H2O + cardiolipin (1-16:0, 2-18:1, 3-16:0, 4-18:1) → H+ + palmitate + monolysocardiolipin (1-16:0, 2-18:1, 4-18:1)  (mitochondrial membrane)
   Genes: A0A1D8PRJ0 or A0A1D8PPD3
   Evidence: PMID 22345606

294. CL synthase (1-16:1, 2-18:1, 3-16:0, 4-18:1), mitochondrial membrane, EC 2.7.8.41
   CDP-diacylglycerol (1-16:1, 2-18:1) + phosphatidylglycerol (1-16:0, 2-18:1) → 2 H+ + CMP + cardiolipin (1-16:1, 2-18:1, 3-16:0, 4-18:1)  (mitochondrial membrane)
   Genes: Q5AB72
   Evidence: PMID 22345606
   Note: model.S(1588,1274) curated (PR #222)

295. PG phospholipase C (1-16:0, 2-18:1), mitochondrial membrane, EC 3.1.4.-
   H2O + phosphatidylglycerol (1-16:0, 2-18:1) → 2 H+ + glycerol 3-phosphate + diglyceride (1-16:0, 2-18:1)  (mitochondrial membrane)
   Genes: Q59S57
   Evidence: PMID 22345606
   Note: model.S(1588,1776) curated (PR #222)

296. phosphatidylglycerolphosphate synthase (1-16:1, 2-18:1), mitochondrial membrane, EC 2.7.8.5
   CDP-diacylglycerol (1-16:1, 2-18:1) + glycerol 3-phosphate → CMP + 3-(3-sn-phosphatidyl)-sn-glycerol 1-phosphate (1-16:1, 2-18:1)  (mitochondrial membrane)
   Genes: A0A1D8PQL5
   Evidence: PMID 22345606
   Note: model.S(1588,1233) curated (PR #222)

297. PGP phosphatase (1-16:1, 2-18:1), mitochondrial membrane, EC 3.1.3.27
   3-(3-sn-phosphatidyl)-sn-glycerol 1-phosphate (1-16:1, 2-18:1) + H2O → 2 H+ + phosphate + phosphatidylglycerol (1-16:1, 2-18:1)  (mitochondrial membrane)
   Genes: A0A1D8PPL4
   Evidence: PMID 22345606
   Note: model.S(1588,1239) curated (PR #222)

298. CL synthase (1-16:0, 2-16:1, 3-16:1, 4-18:1), mitochondrial membrane, EC 2.7.8.41
   CDP-diacylglycerol (1-16:0, 2-16:1) + phosphatidylglycerol (1-16:1, 2-18:1) → 2 H+ + CMP + cardiolipin (1-16:0, 2-16:1, 3-16:1, 4-18:1)  (mitochondrial membrane)
   Genes: Q5AB72
   Evidence: PMID 22345606
   Note: model.S(1588,1245) curated (PR #222)

299. CL synthase (1-16:1, 2-16:1, 3-16:1, 4-18:1), mitochondrial membrane, EC 2.7.8.41
   CDP-diacylglycerol (1-16:1, 2-16:1) + phosphatidylglycerol (1-16:1, 2-18:1) → 2 H+ + CMP + cardiolipin (1-16:1, 2-16:1, 3-16:1, 4-18:1)  (mitochondrial membrane)
   Genes: Q5AB72
   Evidence: PMID 22345606
   Note: model.S(1588,1251) curated (PR #222)

300. CL synthase (1-18:0, 2-16:1, 3-16:1, 4-18:1), mitochondrial membrane, EC 2.7.8.41
   CDP-diacylglycerol (1-18:0, 2-16:1) + phosphatidylglycerol (1-16:1, 2-18:1) → 2 H+ + CMP + cardiolipin (1-18:0, 2-16:1, 3-16:1, 4-18:1)  (mitochondrial membrane)
   Genes: Q5AB72
   Evidence: PMID 22345606
   Note: model.S(1588,1257) curated (PR #222)

301. CL synthase (1-18:1, 2-16:1, 3-16:1, 4-18:1), mitochondrial membrane, EC 2.7.8.41
   CDP-diacylglycerol (1-18:1, 2-16:1) + phosphatidylglycerol (1-16:1, 2-18:1) → 2 H+ + CMP + cardiolipin (1-18:1, 2-16:1, 3-16:1, 4-18:1)  (mitochondrial membrane)
   Genes: Q5AB72
   Evidence: PMID 22345606
   Note: model.S(1588,1263) curated (PR #222)

302. CL synthase (1-16:0, 2-18:1, 3-16:1, 4-18:1), mitochondrial membrane, EC 2.7.8.41
   CDP-diacylglycerol (1-16:0, 2-18:1) + phosphatidylglycerol (1-16:1, 2-18:1) → 2 H+ + CMP + cardiolipin (1-16:0, 2-18:1, 3-16:1, 4-18:1)  (mitochondrial membrane)
   Genes: Q5AB72
   Evidence: PMID 22345606
   Note: model.S(1588,1269) curated (PR #222)

303. CL synthase (1-16:1, 2-18:1, 3-16:1, 4-18:1), mitochondrial membrane, EC 2.7.8.41
   CDP-diacylglycerol (1-16:1, 2-18:1) + phosphatidylglycerol (1-16:1, 2-18:1) → 2 H+ + CMP + cardiolipin (1-16:1, 2-18:1, 3-16:1, 4-18:1)  (mitochondrial membrane)
   Genes: Q5AB72
   Evidence: PMID 22345606
   Note: model.S(1588,1275) curated (PR #222)

304. PG phospholipase C (1-16:1, 2-18:1), mitochondrial membrane, EC 3.1.4.-
   H2O + phosphatidylglycerol (1-16:1, 2-18:1) → 2 H+ + glycerol 3-phosphate + diglyceride (1-16:1, 2-18:1)  (mitochondrial membrane)
   Genes: Q59S57
   Evidence: PMID 22345606
   Note: model.S(1588,1777) curated (PR #222)

305. CDP-diacylglycerol synthase (1-16:1, 2-16:1), mitochondrial membrane, EC 2.7.7.41
   CTP + H+ + phosphatidate (1-16:1, 2-16:1) ⇌ diphosphate + CDP-diacylglycerol (1-16:1, 2-16:1)  (mitochondrial membrane)
   Genes: A0A1D8PNV9
   Evidence: PMID 22345606

306. CDP-diacylglycerol synthase (1-18:0, 2-16:1), mitochondrial membrane, EC 2.7.7.41
   CTP + H+ + phosphatidate (1-18:0, 2-16:1) ⇌ diphosphate + CDP-diacylglycerol (1-18:0, 2-16:1)  (mitochondrial membrane)
   Genes: A0A1D8PNV9
   Evidence: PMID 22345606

307. CDP-diacylglycerol synthase (1-18:1, 2-16:1), mitochondrial membrane, EC 2.7.7.41
   CTP + H+ + phosphatidate (1-18:1, 2-16:1) ⇌ diphosphate + CDP-diacylglycerol (1-18:1, 2-16:1)  (mitochondrial membrane)
   Genes: A0A1D8PNV9
   Evidence: PMID 22345606

308. CDP-diacylglycerol synthase (1-16:0, 2-18:1), mitochondrial membrane, EC 2.7.7.41
   CTP + H+ + phosphatidate (1-16:0, 2-18:1) ⇌ diphosphate + CDP-diacylglycerol (1-16:0, 2-18:1)  (mitochondrial membrane)
   Genes: A0A1D8PNV9
   Evidence: PMID 22345606

309. CDP-diacylglycerol synthase (1-16:1, 2-18:1), mitochondrial membrane, EC 2.7.7.41
   CTP + H+ + phosphatidate (1-16:1, 2-18:1) ⇌ diphosphate + CDP-diacylglycerol (1-16:1, 2-18:1)  (mitochondrial membrane)
   Genes: A0A1D8PNV9
   Evidence: PMID 22345606

310. lysoPI acyltransferase (1-18:0, 2-16:1), ER membrane, EC 2.3.-.-
   stearoyl-CoA + sn-2-acyl-1-lysophosphatidylinositol (16:1) ⇌ CoA + 1-phosphatidyl-1D-myo-inositol (1-18:0, 2-16:1)  (erm)
   Genes: A0A1D8PPL6
   Evidence: PMID 22345606

311. lysoPI acyltransferase (1-18:0, 2-18:1), ER membrane, EC 2.3.-.-
   stearoyl-CoA + sn-2-acyl-1-lysophosphatidylinositol (18:1) ⇌ CoA + 1-phosphatidyl-1D-myo-inositol (1-18:0, 2-18:1)  (erm)
   Genes: A0A1D8PPL6
   Evidence: PMID 22345606

312. PS decarboxylase (1-16:0, 2-16:1), mitochondrial membrane, EC 4.1.1.65
   phosphatidyl-L-serine (1-16:0, 2-16:1) → CO2 + phosphatidylethanolamine (1-16:0, 2-16:1)  (mitochondrial membrane)
   Genes: Q5ABC5
   Evidence: PMID 22345606
   Note: model.S(1588,1156) curated (PR #222)

313. PS decarboxylase (1-16:1, 2-16:1), mitochondrial membrane, EC 4.1.1.65
   phosphatidyl-L-serine (1-16:1, 2-16:1) → CO2 + phosphatidylethanolamine (1-16:1, 2-16:1)  (mitochondrial membrane)
   Genes: Q5ABC5
   Evidence: PMID 22345606
   Note: model.S(1588,1157) curated (PR #222)

314. PS decarboxylase (1-18:0, 2-16:1), mitochondrial membrane, EC 4.1.1.65
   phosphatidyl-L-serine (1-18:0, 2-16:1) → CO2 + phosphatidylethanolamine (1-18:0, 2-16:1)  (mitochondrial membrane)
   Genes: Q5ABC5
   Evidence: PMID 22345606
   Note: model.S(1588,1158) curated (PR #222)

315. PS decarboxylase (1-18:1, 2-16:1), mitochondrial membrane, EC 4.1.1.65
   phosphatidyl-L-serine (1-18:1, 2-16:1) → CO2 + phosphatidylethanolamine (1-18:1, 2-16:1)  (mitochondrial membrane)
   Genes: Q5ABC5
   Evidence: PMID 22345606
   Note: model.S(1588,1159) curated (PR #222)

316. PS decarboxylase (1-16:0, 2-18:1), mitochondrial membrane, EC 4.1.1.65
   phosphatidyl-L-serine (1-16:0, 2-18:1) → CO2 + phosphatidylethanolamine (1-16:0, 2-18:1)  (mitochondrial membrane)
   Genes: Q5ABC5
   Evidence: PMID 22345606
   Note: model.S(1588,1160) curated (PR #222)

317. PS decarboxylase (1-16:1, 2-18:1), mitochondrial membrane, EC 4.1.1.65
   phosphatidyl-L-serine (1-16:1, 2-18:1) → CO2 + phosphatidylethanolamine (1-16:1, 2-18:1)  (mitochondrial membrane)
   Genes: Q5ABC5
   Evidence: PMID 22345606
   Note: model.S(1588,1161) curated (PR #222)

318. PS decarboxylase (1-18:0, 2-18:1), mitochondrial membrane, EC 4.1.1.65
   phosphatidyl-L-serine (1-18:0, 2-18:1) → CO2 + phosphatidylethanolamine (1-18:0, 2-18:1)  (mitochondrial membrane)
   Genes: Q5ABC5
   Evidence: PMID 22345606
   Note: model.S(1588,1162) curated (PR #222)

319. PS decarboxylase (1-18:1, 2-18:1), mitochondrial membrane, EC 4.1.1.65
   phosphatidyl-L-serine (1-18:1, 2-18:1) → CO2 + phosphatidylethanolamine (1-18:1, 2-18:1)  (mitochondrial membrane)
   Genes: Q5ABC5
   Evidence: PMID 22345606
   Note: model.S(1588,1163) curated (PR #222)

320. DAG kinase (1-16:0, 2-16:1), ER membrane, EC 2.7.1.174
   H+ + diglyceride (1-16:0, 2-16:1) + CTP → phosphatidate (1-16:0, 2-16:1) + CDP  (erm)
   Genes: Q5AD22
   Evidence: PMID 22345606
   Note: model.S(1281,1204) curated (PR #222)

321. CDP-diacylglycerol synthase (1-16:0, 2-16:1), ER membrane, EC 2.7.7.41
   H+ + phosphatidate (1-16:0, 2-16:1) + CTP ⇌ diphosphate + CDP-diacylglycerol (1-16:0, 2-16:1)  (erm)
   Genes: A0A1D8PNV9
   Evidence: PMID 22345606

322. PS synthase (1-16:0, 2-16:1), ER membrane, EC 2.7.8.8
   CDP-diacylglycerol (1-16:0, 2-16:1) + L-serine → 2 H+ + CMP + phosphatidyl-L-serine (1-16:0, 2-16:1)  (erm)
   Genes: A0A1D8PF32
   Evidence: PMID 22345606
   Note: model.S(1281,1138) curated (PR #222)

323. DAG kinase (1-16:1, 2-16:1), ER membrane, EC 2.7.1.174
   H+ + diglyceride (1-16:1, 2-16:1) + CTP → phosphatidate (1-16:1, 2-16:1) + CDP  (erm)
   Genes: Q5AD22
   Evidence: PMID 22345606
   Note: model.S(1281,1205) curated (PR #222)

324. CDP-diacylglycerol synthase (1-16:1, 2-16:1), ER membrane, EC 2.7.7.41
   H+ + phosphatidate (1-16:1, 2-16:1) + CTP ⇌ diphosphate + CDP-diacylglycerol (1-16:1, 2-16:1)  (erm)
   Genes: A0A1D8PNV9
   Evidence: PMID 22345606

325. PS synthase (1-16:1, 2-16:1), ER membrane, EC 2.7.8.8
   CDP-diacylglycerol (1-16:1, 2-16:1) + L-serine → 2 H+ + CMP + phosphatidyl-L-serine (1-16:1, 2-16:1)  (erm)
   Genes: A0A1D8PF32
   Evidence: PMID 22345606
   Note: model.S(1281,1139) curated (PR #222)

326. DAG kinase (1-18:0, 2-16:1), ER membrane, EC 2.7.1.174
   H+ + diglyceride (1-18:0, 2-16:1) + CTP → phosphatidate (1-18:0, 2-16:1) + CDP  (erm)
   Genes: Q5AD22
   Evidence: PMID 22345606
   Note: model.S(1281,1206) curated (PR #222)

327. CDP-diacylglycerol synthase (1-18:0, 2-16:1), ER membrane, EC 2.7.7.41
   H+ + phosphatidate (1-18:0, 2-16:1) + CTP ⇌ diphosphate + CDP-diacylglycerol (1-18:0, 2-16:1)  (erm)
   Genes: A0A1D8PNV9
   Evidence: PMID 22345606

328. PS synthase (1-18:0, 2-16:1), ER membrane, EC 2.7.8.8
   CDP-diacylglycerol (1-18:0, 2-16:1) + L-serine → 2 H+ + CMP + phosphatidyl-L-serine (1-18:0, 2-16:1)  (erm)
   Genes: A0A1D8PF32
   Evidence: PMID 22345606
   Note: model.S(1281,1140) curated (PR #222)

329. DAG kinase (1-18:1, 2-16:1), ER membrane, EC 2.7.1.174
   H+ + diglyceride (1-18:1, 2-16:1) + CTP → phosphatidate (1-18:1, 2-16:1) + CDP  (erm)
   Genes: Q5AD22
   Evidence: PMID 22345606
   Note: model.S(1281,1207) curated (PR #222)

330. CDP-diacylglycerol synthase (1-18:1, 2-16:1), ER membrane, EC 2.7.7.41
   H+ + phosphatidate (1-18:1, 2-16:1) + CTP ⇌ diphosphate + CDP-diacylglycerol (1-18:1, 2-16:1)  (erm)
   Genes: A0A1D8PNV9
   Evidence: PMID 22345606

331. PS synthase (1-18:1, 2-16:1), ER membrane, EC 2.7.8.8
   CDP-diacylglycerol (1-18:1, 2-16:1) + L-serine → 2 H+ + CMP + phosphatidyl-L-serine (1-18:1, 2-16:1)  (erm)
   Genes: A0A1D8PF32
   Evidence: PMID 22345606
   Note: model.S(1281,1141) curated (PR #222)

332. DAG kinase (1-16:0, 2-18:1), ER membrane, EC 2.7.1.174
   H+ + diglyceride (1-16:0, 2-18:1) + CTP → phosphatidate (1-16:0, 2-18:1) + CDP  (erm)
   Genes: Q5AD22
   Evidence: PMID 22345606
   Note: model.S(1281,1208) curated (PR #222)

333. CDP-diacylglycerol synthase (1-16:0, 2-18:1), ER membrane, EC 2.7.7.41
   H+ + phosphatidate (1-16:0, 2-18:1) + CTP ⇌ diphosphate + CDP-diacylglycerol (1-16:0, 2-18:1)  (erm)
   Genes: A0A1D8PNV9
   Evidence: PMID 22345606

334. PS synthase (1-16:0, 2-18:1), ER membrane, EC 2.7.8.8
   CDP-diacylglycerol (1-16:0, 2-18:1) + L-serine → 2 H+ + CMP + phosphatidyl-L-serine (1-16:0, 2-18:1)  (erm)
   Genes: A0A1D8PF32
   Evidence: PMID 22345606
   Note: model.S(1281,1142) curated (PR #222)

335. DAG kinase (1-16:1, 2-18:1), ER membrane, EC 2.7.1.174
   H+ + diglyceride (1-16:1, 2-18:1) + CTP → phosphatidate (1-16:1, 2-18:1) + CDP  (erm)
   Genes: Q5AD22
   Evidence: PMID 22345606
   Note: model.S(1281,1209) curated (PR #222)

336. CDP-diacylglycerol synthase (1-16:1, 2-18:1), ER membrane, EC 2.7.7.41
   H+ + phosphatidate (1-16:1, 2-18:1) + CTP ⇌ diphosphate + CDP-diacylglycerol (1-16:1, 2-18:1)  (erm)
   Genes: A0A1D8PNV9
   Evidence: PMID 22345606

337. PS synthase (1-16:1, 2-18:1), ER membrane, EC 2.7.8.8
   CDP-diacylglycerol (1-16:1, 2-18:1) + L-serine → 2 H+ + CMP + phosphatidyl-L-serine (1-16:1, 2-18:1)  (erm)
   Genes: A0A1D8PF32
   Evidence: PMID 22345606
   Note: model.S(1281,1143) curated (PR #222)

338. DAG kinase (1-18:0, 2-18:1), ER membrane, EC 2.7.1.174
   H+ + diglyceride (1-18:0, 2-18:1) + CTP → phosphatidate (1-18:0, 2-18:1) + CDP  (erm)
   Genes: Q5AD22
   Evidence: PMID 22345606
   Note: model.S(1281,1210) curated (PR #222)

339. CDP-diacylglycerol synthase (1-18:0, 2-18:1), ER membrane, EC 2.7.7.41
   H+ + phosphatidate (1-18:0, 2-18:1) + CTP ⇌ diphosphate + CDP-diacylglycerol (1-18:0, 2-18:1)  (erm)
   Genes: A0A1D8PNV9
   Evidence: PMID 22345606

340. PS synthase (1-18:0, 2-18:1), ER membrane, EC 2.7.8.8
   CDP-diacylglycerol (1-18:0, 2-18:1) + L-serine → 2 H+ + CMP + phosphatidyl-L-serine (1-18:0, 2-18:1)  (erm)
   Genes: A0A1D8PF32
   Evidence: PMID 22345606
   Note: model.S(1281,1144) curated (PR #222)

341. DAG kinase (1-18:1, 2-18:1), ER membrane, EC 2.7.1.174
   H+ + diglyceride (1-18:1, 2-18:1) + CTP → phosphatidate (1-18:1, 2-18:1) + CDP  (erm)
   Genes: Q5AD22
   Evidence: PMID 22345606
   Note: model.S(1281,1211) curated (PR #222)

342. CDP-diacylglycerol synthase (1-18:1, 2-18:1), ER membrane, EC 2.7.7.41
   H+ + phosphatidate (1-18:1, 2-18:1) + CTP ⇌ diphosphate + CDP-diacylglycerol (1-18:1, 2-18:1)  (erm)
   Genes: A0A1D8PNV9
   Evidence: PMID 22345606

343. PS synthase (1-18:1, 2-18:1), ER membrane, EC 2.7.8.8
   CDP-diacylglycerol (1-18:1, 2-18:1) + L-serine → 2 H+ + CMP + phosphatidyl-L-serine (1-18:1, 2-18:1)  (erm)
   Genes: A0A1D8PF32
   Evidence: PMID 22345606
   Note: model.S(1281,1145) curated (PR #222)

344. ethanolaminephosphotransferase (1-16:0, 2-16:1), ER membrane, EC 2.7.8.1, 2.7.8.2
   diglyceride (1-16:0, 2-16:1) + CDP-ethanolamine → H+ + CMP + phosphatidylethanolamine (1-16:0, 2-16:1)  (erm)
   Genes: Q59M00
   Evidence: PMID 22345606

345. PE methyltransferase (1-16:0, 2-16:1), ER membrane, EC 2.1.1.17, 2.1.1.71
   phosphatidylethanolamine (1-16:0, 2-16:1) + S-adenosyl-L-methionine → H+ + S-adenosyl-L-homocysteine + phosphatidyl-N-methylethanolamine (1-16:0, 2-16:1)  (erm)
   Genes: Q59LV5 or A0A1D8PKM5
   Evidence: PMID 22345606

346. phosphatidyl-N-methylethanolamine methyltransferase (1-16:0, 2-16:1), ER membrane, EC 2.1.1.17, 2.1.1.71
   S-adenosyl-L-methionine + phosphatidyl-N-methylethanolamine (1-16:0, 2-16:1) → H+ + S-adenosyl-L-homocysteine + phosphatidyl-N,N-dimethylethanolamine (1-16:0, 2-16:1)  (erm)
   Genes: A0A1D8PKM5
   Evidence: PMID 22345606

347. phosphatidyl-N,N-dimethylethanolamine methyltransferase (1-16:0, 2-16:1), ER membrane, EC 2.1.1.17, 2.1.1.71
   S-adenosyl-L-methionine + phosphatidyl-N,N-dimethylethanolamine (1-16:0, 2-16:1) → H+ + S-adenosyl-L-homocysteine + phosphatidylcholine (1-16:0, 2-16:1)  (erm)
   Genes: A0A1D8PKM5
   Evidence: PMID 22345606

348. PC phospholipase B (1-16:0, 2-16:1), ER membrane, EC 3.1.1.5
   H2O + phosphatidylcholine (1-16:0, 2-16:1) → H+ + palmitoleate + 1-acylglycerophosphocholine (16:0)  (erm)
   Genes: Q5A368
   Evidence: PMID 22345606

349. LPC phospholipase B (16:0), ER membrane, EC 3.1.1.5
   H2O + 1-acylglycerophosphocholine (16:0) → H+ + palmitate + sn-glycero-3-phosphocholine  (erm)
   Genes: Q5A368
   Evidence: PMID 22345606

350. ethanolaminephosphotransferase (1-16:1, 2-16:1), ER membrane, EC 2.7.8.1, 2.7.8.2
   diglyceride (1-16:1, 2-16:1) + CDP-ethanolamine → H+ + CMP + phosphatidylethanolamine (1-16:1, 2-16:1)  (erm)
   Genes: Q59M00
   Evidence: PMID 22345606

351. PE methyltransferase (1-16:1, 2-16:1), ER membrane, EC 2.1.1.17, 2.1.1.71
   S-adenosyl-L-methionine + phosphatidylethanolamine (1-16:1, 2-16:1) → H+ + S-adenosyl-L-homocysteine + phosphatidyl-N-methylethanolamine (1-16:1, 2-16:1)  (erm)
   Genes: Q59LV5 or A0A1D8PKM5
   Evidence: PMID 22345606

352. phosphatidyl-N-methylethanolamine methyltransferase (1-16:1, 2-16:1), ER membrane, EC 2.1.1.17, 2.1.1.71
   S-adenosyl-L-methionine + phosphatidyl-N-methylethanolamine (1-16:1, 2-16:1) → H+ + S-adenosyl-L-homocysteine + phosphatidyl-N,N-dimethylethanolamine (1-16:1, 2-16:1)  (erm)
   Genes: A0A1D8PKM5
   Evidence: PMID 22345606

353. phosphatidyl-N,N-dimethylethanolamine methyltransferase (1-16:1, 2-16:1), ER membrane, EC 2.1.1.17, 2.1.1.71
   S-adenosyl-L-methionine + phosphatidyl-N,N-dimethylethanolamine (1-16:1, 2-16:1) → H+ + S-adenosyl-L-homocysteine + phosphatidylcholine (1-16:1, 2-16:1)  (erm)
   Genes: A0A1D8PKM5
   Evidence: PMID 22345606

354. PC phospholipase B (1-16:1, 2-16:1), ER membrane, EC 3.1.1.5
   H2O + phosphatidylcholine (1-16:1, 2-16:1) → H+ + palmitoleate + 1-acylglycerophosphocholine (16:1)  (erm)
   Genes: Q5A368
   Evidence: PMID 22345606

355. LPC phospholipase B (16:1), ER membrane, EC 3.1.1.5
   H2O + 1-acylglycerophosphocholine (16:1) → H+ + palmitoleate + sn-glycero-3-phosphocholine  (erm)
   Genes: Q5A368
   Evidence: PMID 22345606

356. ethanolaminephosphotransferase (1-18:0, 2-16:1), ER membrane, EC 2.7.8.1, 2.7.8.2
   diglyceride (1-18:0, 2-16:1) + CDP-ethanolamine → H+ + CMP + phosphatidylethanolamine (1-18:0, 2-16:1)  (erm)
   Genes: Q59M00
   Evidence: PMID 22345606

357. PE methyltransferase (1-18:0, 2-16:1), ER membrane, EC 2.1.1.17, 2.1.1.71
   S-adenosyl-L-methionine + phosphatidylethanolamine (1-18:0, 2-16:1) → H+ + S-adenosyl-L-homocysteine + phosphatidyl-N-methylethanolamine (1-18:0, 2-16:1)  (erm)
   Genes: Q59LV5 or A0A1D8PKM5
   Evidence: PMID 22345606

358. phosphatidyl-N-methylethanolamine methyltransferase (1-18:0, 2-16:1), ER membrane, EC 2.1.1.17, 2.1.1.71
   S-adenosyl-L-methionine + phosphatidyl-N-methylethanolamine (1-18:0, 2-16:1) → H+ + S-adenosyl-L-homocysteine + phosphatidyl-N,N-dimethylethanolamine (1-18:0, 2-16:1)  (erm)
   Genes: A0A1D8PKM5
   Evidence: PMID 22345606

359. phosphatidyl-N,N-dimethylethanolamine methyltransferase (1-18:0, 2-16:1), ER membrane, EC 2.1.1.17, 2.1.1.71
   S-adenosyl-L-methionine + phosphatidyl-N,N-dimethylethanolamine (1-18:0, 2-16:1) → H+ + S-adenosyl-L-homocysteine + phosphatidylcholine (1-18:0, 2-16:1)  (erm)
   Genes: A0A1D8PKM5
   Evidence: PMID 22345606

360. PC phospholipase B (1-18:0, 2-16:1), ER membrane, EC 3.1.1.5
   H2O + phosphatidylcholine (1-18:0, 2-16:1) → H+ + palmitoleate + 1-acylglycerophosphocholine (18:0)  (erm)
   Genes: Q5A368
   Evidence: PMID 22345606

361. LPC phospholipase B (18:0), ER membrane, EC 3.1.1.5
   H2O + 1-acylglycerophosphocholine (18:0) → H+ + stearate + sn-glycero-3-phosphocholine  (erm)
   Genes: Q5A368
   Evidence: PMID 22345606

362. ethanolaminephosphotransferase (1-18:1, 2-16:1), ER membrane, EC 2.7.8.1, 2.7.8.2
   diglyceride (1-18:1, 2-16:1) + CDP-ethanolamine → H+ + CMP + phosphatidylethanolamine (1-18:1, 2-16:1)  (erm)
   Genes: Q59M00
   Evidence: PMID 22345606

363. PE methyltransferase (1-18:1, 2-16:1), ER membrane, EC 2.1.1.17, 2.1.1.71
   S-adenosyl-L-methionine + phosphatidylethanolamine (1-18:1, 2-16:1) → H+ + S-adenosyl-L-homocysteine + phosphatidyl-N-methylethanolamine (1-18:1, 2-16:1)  (erm)
   Genes: Q59LV5 or A0A1D8PKM5
   Evidence: PMID 22345606

364. phosphatidyl-N-methylethanolamine methyltransferase (1-18:1, 2-16:1), ER membrane, EC 2.1.1.17, 2.1.1.71
   S-adenosyl-L-methionine + phosphatidyl-N-methylethanolamine (1-18:1, 2-16:1) → H+ + S-adenosyl-L-homocysteine + phosphatidyl-N,N-dimethylethanolamine (1-18:1, 2-16:1)  (erm)
   Genes: A0A1D8PKM5
   Evidence: PMID 22345606

365. phosphatidyl-N,N-dimethylethanolamine methyltransferase (1-18:1, 2-16:1), ER membrane, EC 2.1.1.17, 2.1.1.71
   S-adenosyl-L-methionine + phosphatidyl-N,N-dimethylethanolamine (1-18:1, 2-16:1) → H+ + S-adenosyl-L-homocysteine + phosphatidylcholine (1-18:1, 2-16:1)  (erm)
   Genes: A0A1D8PKM5
   Evidence: PMID 22345606

366. PC phospholipase B (1-18:1, 2-16:1), ER membrane, EC 3.1.1.5
   H2O + phosphatidylcholine (1-18:1, 2-16:1) → H+ + palmitoleate + 1-acylglycerophosphocholine (18:1)  (erm)
   Genes: Q5A368
   Evidence: PMID 22345606

367. LPC phospholipase B (18:1), ER membrane, EC 3.1.1.5
   H2O + 1-acylglycerophosphocholine (18:1) → H+ + oleate + sn-glycero-3-phosphocholine  (erm)
   Genes: Q5A368
   Evidence: PMID 22345606

368. ethanolaminephosphotransferase (1-16:0, 2-18:1), ER membrane, EC 2.7.8.1, 2.7.8.2
   diglyceride (1-16:0, 2-18:1) + CDP-ethanolamine → H+ + CMP + phosphatidylethanolamine (1-16:0, 2-18:1)  (erm)
   Genes: Q59M00
   Evidence: PMID 22345606

369. PE methyltransferase (1-16:0, 2-18:1), ER membrane, EC 2.1.1.17, 2.1.1.71
   S-adenosyl-L-methionine + phosphatidylethanolamine (1-16:0, 2-18:1) → H+ + S-adenosyl-L-homocysteine + phosphatidyl-N-methylethanolamine (1-16:0, 2-18:1)  (erm)
   Genes: Q59LV5 or A0A1D8PKM5
   Evidence: PMID 22345606

370. phosphatidyl-N-methylethanolamine methyltransferase (1-16:0, 2-18:1), ER membrane, EC 2.1.1.17, 2.1.1.71
   S-adenosyl-L-methionine + phosphatidyl-N-methylethanolamine (1-16:0, 2-18:1) → H+ + S-adenosyl-L-homocysteine + phosphatidyl-N,N-dimethylethanolamine (1-16:0, 2-18:1)  (erm)
   Genes: A0A1D8PKM5
   Evidence: PMID 22345606

371. phosphatidyl-N,N-dimethylethanolamine methyltransferase (1-16:0, 2-18:1), ER membrane, EC 2.1.1.17, 2.1.1.71
   S-adenosyl-L-methionine + phosphatidyl-N,N-dimethylethanolamine (1-16:0, 2-18:1) → H+ + S-adenosyl-L-homocysteine + phosphatidylcholine (1-16:0, 2-18:1)  (erm)
   Genes: A0A1D8PKM5
   Evidence: PMID 22345606

372. PC phospholipase B (1-16:0, 2-18:1), ER membrane, EC 3.1.1.5
   H2O + phosphatidylcholine (1-16:0, 2-18:1) → H+ + oleate + 1-acylglycerophosphocholine (16:0)  (erm)
   Genes: Q5A368
   Evidence: PMID 22345606

373. ethanolaminephosphotransferase (1-16:1, 2-18:1), ER membrane, EC 2.7.8.1, 2.7.8.2
   diglyceride (1-16:1, 2-18:1) + CDP-ethanolamine → H+ + CMP + phosphatidylethanolamine (1-16:1, 2-18:1)  (erm)
   Genes: Q59M00
   Evidence: PMID 22345606

374. PE methyltransferase (1-16:1, 2-18:1), ER membrane, EC 2.1.1.17, 2.1.1.71
   S-adenosyl-L-methionine + phosphatidylethanolamine (1-16:1, 2-18:1) → H+ + S-adenosyl-L-homocysteine + phosphatidyl-N-methylethanolamine (1-16:1, 2-18:1)  (erm)
   Genes: Q59LV5 or A0A1D8PKM5
   Evidence: PMID 22345606

375. phosphatidyl-N-methylethanolamine methyltransferase (1-16:1, 2-18:1), ER membrane, EC 2.1.1.17, 2.1.1.71
   S-adenosyl-L-methionine + phosphatidyl-N-methylethanolamine (1-16:1, 2-18:1) → H+ + S-adenosyl-L-homocysteine + phosphatidyl-N,N-dimethylethanolamine (1-16:1, 2-18:1)  (erm)
   Genes: A0A1D8PKM5
   Evidence: PMID 22345606

376. phosphatidyl-N,N-dimethylethanolamine methyltransferase (1-16:1, 2-18:1), ER membrane, EC 2.1.1.17, 2.1.1.71
   S-adenosyl-L-methionine + phosphatidyl-N,N-dimethylethanolamine (1-16:1, 2-18:1) → H+ + S-adenosyl-L-homocysteine + phosphatidylcholine (1-16:1, 2-18:1)  (erm)
   Genes: A0A1D8PKM5
   Evidence: PMID 22345606

377. PC phospholipase B (1-16:1, 2-18:1), ER membrane, EC 3.1.1.5
   H2O + phosphatidylcholine (1-16:1, 2-18:1) → H+ + oleate + 1-acylglycerophosphocholine (16:1)  (erm)
   Genes: Q5A368
   Evidence: PMID 22345606

378. ethanolaminephosphotransferase (1-18:0, 2-18:1), ER membrane, EC 2.7.8.1, 2.7.8.2
   diglyceride (1-18:0, 2-18:1) + CDP-ethanolamine → H+ + CMP + phosphatidylethanolamine (1-18:0, 2-18:1)  (erm)
   Genes: Q59M00
   Evidence: PMID 22345606

379. PE methyltransferase (1-18:0, 2-18:1), ER membrane, EC 2.1.1.17, 2.1.1.71
   S-adenosyl-L-methionine + phosphatidylethanolamine (1-18:0, 2-18:1) → H+ + S-adenosyl-L-homocysteine + phosphatidyl-N-methylethanolamine (1-18:0, 2-18:1)  (erm)
   Genes: Q59LV5 or A0A1D8PKM5
   Evidence: PMID 22345606

380. phosphatidyl-N-methylethanolamine methyltransferase (1-18:0, 2-18:1), ER membrane, EC 2.1.1.17, 2.1.1.71
   S-adenosyl-L-methionine + phosphatidyl-N-methylethanolamine (1-18:0, 2-18:1) → H+ + S-adenosyl-L-homocysteine + phosphatidyl-N,N-dimethylethanolamine (1-18:0, 2-18:1)  (erm)
   Genes: A0A1D8PKM5
   Evidence: PMID 22345606

381. phosphatidyl-N,N-dimethylethanolamine methyltransferase (1-18:0, 2-18:1), ER membrane, EC 2.1.1.17, 2.1.1.71
   S-adenosyl-L-methionine + phosphatidyl-N,N-dimethylethanolamine (1-18:0, 2-18:1) → H+ + S-adenosyl-L-homocysteine + phosphatidylcholine (1-18:0, 2-18:1)  (erm)
   Genes: A0A1D8PKM5
   Evidence: PMID 22345606

382. PC phospholipase B (1-18:0, 2-18:1), ER membrane, EC 3.1.1.5
   H2O + phosphatidylcholine (1-18:0, 2-18:1) → H+ + oleate + 1-acylglycerophosphocholine (18:0)  (erm)
   Genes: Q5A368
   Evidence: PMID 22345606

383. ethanolaminephosphotransferase (1-18:1, 2-18:1), ER membrane, EC 2.7.8.1, 2.7.8.2
   diglyceride (1-18:1, 2-18:1) + CDP-ethanolamine → H+ + CMP + phosphatidylethanolamine (1-18:1, 2-18:1)  (erm)
   Genes: Q59M00
   Evidence: PMID 22345606

384. PE methyltransferase (1-18:1, 2-18:1), ER membrane, EC 2.1.1.17, 2.1.1.71
   S-adenosyl-L-methionine + phosphatidylethanolamine (1-18:1, 2-18:1) → H+ + S-adenosyl-L-homocysteine + phosphatidyl-N-methylethanolamine (1-18:1, 2-18:1)  (erm)
   Genes: Q59LV5 or A0A1D8PKM5
   Evidence: PMID 22345606

385. phosphatidyl-N-methylethanolamine methyltransferase (1-18:1, 2-18:1), ER membrane, EC 2.1.1.17, 2.1.1.71
   S-adenosyl-L-methionine + phosphatidyl-N-methylethanolamine (1-18:1, 2-18:1) → H+ + S-adenosyl-L-homocysteine + phosphatidyl-N,N-dimethylethanolamine (1-18:1, 2-18:1)  (erm)
   Genes: A0A1D8PKM5
   Evidence: PMID 22345606

386. phosphatidyl-N,N-dimethylethanolamine methyltransferase (1-18:1, 2-18:1), ER membrane, EC 2.1.1.17, 2.1.1.71
   S-adenosyl-L-methionine + phosphatidyl-N,N-dimethylethanolamine (1-18:1, 2-18:1) → H+ + S-adenosyl-L-homocysteine + phosphatidylcholine (1-18:1, 2-18:1)  (erm)
   Genes: A0A1D8PKM5
   Evidence: PMID 22345606

387. PC phospholipase B (1-18:1, 2-18:1), ER membrane, EC 3.1.1.5
   H2O + phosphatidylcholine (1-18:1, 2-18:1) → H+ + oleate + 1-acylglycerophosphocholine (18:1)  (erm)
   Genes: Q5A368
   Evidence: PMID 22345606

388. cholinephosphotransferase (1-16:0, 2-16:1), ER membrane, EC 2.7.8.1, 2.7.8.2
   diglyceride (1-16:0, 2-16:1) + CDP-choline → H+ + CMP + phosphatidylcholine (1-16:0, 2-16:1)  (erm)
   Genes: unknown gene
   Evidence: PMID 22345606

389. cholinephosphotransferase (1-16:1, 2-16:1), ER membrane, EC 2.7.8.1, 2.7.8.2
   diglyceride (1-16:1, 2-16:1) + CDP-choline → H+ + CMP + phosphatidylcholine (1-16:1, 2-16:1)  (erm)
   Genes: unknown gene
   Evidence: PMID 22345606

390. cholinephosphotransferase (1-18:0, 2-16:1), ER membrane, EC 2.7.8.1, 2.7.8.2
   diglyceride (1-18:0, 2-16:1) + CDP-choline → H+ + CMP + phosphatidylcholine (1-18:0, 2-16:1)  (erm)
   Genes: unknown gene
   Evidence: PMID 22345606

391. cholinephosphotransferase (1-18:1, 2-16:1), ER membrane, EC 2.7.8.1, 2.7.8.2
   diglyceride (1-18:1, 2-16:1) + CDP-choline → H+ + CMP + phosphatidylcholine (1-18:1, 2-16:1)  (erm)
   Genes: unknown gene
   Evidence: PMID 22345606

392. cholinephosphotransferase (1-16:0, 2-18:1), ER membrane, EC 2.7.8.1, 2.7.8.2
   diglyceride (1-16:0, 2-18:1) + CDP-choline → H+ + CMP + phosphatidylcholine (1-16:0, 2-18:1)  (erm)
   Genes: unknown gene
   Evidence: PMID 22345606

393. cholinephosphotransferase (1-16:1, 2-18:1), ER membrane, EC 2.7.8.1, 2.7.8.2
   diglyceride (1-16:1, 2-18:1) + CDP-choline → H+ + CMP + phosphatidylcholine (1-16:1, 2-18:1)  (erm)
   Genes: unknown gene
   Evidence: PMID 22345606

394. cholinephosphotransferase (1-18:0, 2-18:1), ER membrane, EC 2.7.8.1, 2.7.8.2
   diglyceride (1-18:0, 2-18:1) + CDP-choline → H+ + CMP + phosphatidylcholine (1-18:0, 2-18:1)  (erm)
   Genes: unknown gene
   Evidence: PMID 22345606

395. cholinephosphotransferase (1-18:1, 2-18:1), ER membrane, EC 2.7.8.1, 2.7.8.2
   diglyceride (1-18:1, 2-18:1) + CDP-choline → H+ + CMP + phosphatidylcholine (1-18:1, 2-18:1)  (erm)
   Genes: unknown gene
   Evidence: PMID 22345606

396. PC phospholipase D (1-16:0, 2-16:1), cell envelope, EC 3.1.4.4
   H+ + phosphatidylcholine (1-16:0, 2-16:1) + H2O → choline + phosphatidate (1-16:0, 2-16:1)  (ce)
   Genes: A0A1D8PF62
   Evidence: PMID 22345606
   Note: model.S(600,1778) curated (PR #222)

397. PC phospholipase D (1-16:1, 2-16:1), cell envelope, EC 3.1.4.4
   H+ + H2O + phosphatidylcholine (1-16:1, 2-16:1) → choline + phosphatidate (1-16:1, 2-16:1)  (ce)
   Genes: A0A1D8PF62
   Evidence: PMID 22345606
   Note: model.S(600,1779) curated (PR #222)

398. PC phospholipase D (1-18:0, 2-16:1), cell envelope, EC 3.1.4.4
   H+ + H2O + phosphatidylcholine (1-18:0, 2-16:1) → choline + phosphatidate (1-18:0, 2-16:1)  (ce)
   Genes: A0A1D8PF62
   Evidence: PMID 22345606
   Note: model.S(600,1780) curated (PR #222)

399. PC phospholipase D (1-18:1, 2-16:1), cell envelope, EC 3.1.4.4
   H+ + H2O + phosphatidylcholine (1-18:1, 2-16:1) → choline + phosphatidate (1-18:1, 2-16:1)  (ce)
   Genes: A0A1D8PF62
   Evidence: PMID 22345606
   Note: model.S(600,1781) curated (PR #222)

400. PC phospholipase D (1-16:0, 2-18:1), cell envelope, EC 3.1.4.4
   H+ + H2O + phosphatidylcholine (1-16:0, 2-18:1) → choline + phosphatidate (1-16:0, 2-18:1)  (ce)
   Genes: A0A1D8PF62
   Evidence: PMID 22345606
   Note: model.S(600,1782) curated (PR #222)

401. PC phospholipase D (1-16:1, 2-18:1), cell envelope, EC 3.1.4.4
   H+ + H2O + phosphatidylcholine (1-16:1, 2-18:1) → choline + phosphatidate (1-16:1, 2-18:1)  (ce)
   Genes: A0A1D8PF62
   Evidence: PMID 22345606
   Note: model.S(600,1783) curated (PR #222)

402. PC phospholipase D (1-18:0, 2-18:1), cell envelope, EC 3.1.4.4
   H+ + H2O + phosphatidylcholine (1-18:0, 2-18:1) → choline + phosphatidate (1-18:0, 2-18:1)  (ce)
   Genes: A0A1D8PF62
   Evidence: PMID 22345606
   Note: model.S(600,1784) curated (PR #222)

403. PC phospholipase D (1-18:1, 2-18:1), cell envelope, EC 3.1.4.4
   H+ + H2O + phosphatidylcholine (1-18:1, 2-18:1) → choline + phosphatidate (1-18:1, 2-18:1)  (ce)
   Genes: A0A1D8PF62
   Evidence: PMID 22345606
   Note: model.S(600,1785) curated (PR #222)

404. CTP:phosphatidate cytidyltransferase, EC 2.7.7.41
   CTP + H+ + phosphatidate ⇌ diphosphate + CDP-diacylglycerol  (mitochondrion)
   Genes: A0A1D8PND1
   Note: added after new annotation (PR #142) | model.S(606,3616) curated (PR #222)

405. Putative esterase YMR210W (EC 3.1.1.-)
   H2O + 1-oleoyl-sn-glycerol → glycerol + H+ + oleate  (cytosol)
   Genes: Q59U61
   Note: added after new annotation (PR #142)

406. glycerol-3-phosphate dehydrogenase (fad), EC 1.1.5.3
   FAD + glycerol 3-phosphate + H+ → dihydroxyacetone phosphate + FADH2  (mitochondrion)
   Genes: A0A1D8PMP1
   Note: model.S(606,384) curated (PR #222)

407. glycerol-3-phosphate dehydrogenase (NAD), EC 1.1.1.8
   dihydroxyacetone phosphate + H+ + NADH → glycerol 3-phosphate + NAD  (mitochondrion)
   Genes: Q59XU9 or Q59W33

Subsystem: Glycerophospholipid metabolism